One subsystem of AGORA2 Enterococcus faecium E1071, a genome-scale metabolic model of Enterococcus faecium E1071, version 2.01: 20 reactions and 23 genes.

1. 1,4-beta-D-Glucan glucohydrolase, EC 3.2.1.21
   cellobiose + H2O -> 2 D-glucose  (cytosol)
   Genes: EFME1071_RS05020 or WP_002287583.1 or EFME1071_RS09715 or EFME1071_RS07360 or EFME1071_RS04415
   MetaNetX MNXR6106

2. Dextrin 6-alpha-D-glucanohydrolase
   5 H2O + starch, structure 1 (1,6-{7[1,4-Glc], 4[1,4-Glc]}) <-> 1,4-alpha-D-glucan + 5 D-glucose  (cytosol)
   Genes: E6A31_RS11965 [WP_002286026.1]

3. D Glucose 1 phosphate D glucose 1 phosphate 6 phosphotransferase
   2 D-Glucose 1-phosphate + H+ <-> Alpha-D-Glucose 1,6-bisphosphate + D-glucose  (cytosol)
   Genes: WP_002288240.1
   MetaNetX MNXR93696

4. beta-glucosidase (methyl-alpha-D-glucoside), EC 3.2.1.21
   H2O + alpha-Methyl-D-glucoside <-> D-glucose + methanol  (cytosol)
   Genes: EFME1071_RS05020 or EFME1071_RS09715 or WP_002287583.1 or EFME1071_RS04415 or EFME1071_RS07360
   MetaNetX MNXR94312

5. beta-glucosidase, EC 3.2.1.21
   H2O + beta-Methylglucoside <-> D-glucose + methanol  (cytosol)
   Genes: EFME1071_RS05020 or EFME1071_RS09715 or WP_002287583.1 or EFME1071_RS04415 or EFME1071_RS07360
   MetaNetX MNXR94313

6. Maltose phosphorylase, EC 2.4.1.8
   Maltose + phosphate <-> beta D-Glucose 1-phosphate + D-glucose  (cytosol)
   Genes: (EFME1071_RS09310 or E6A31_RS01735 [WP_002286373.1] or EFME1071_RS15655) and (EFME1071_RS09310 or EFME1071_RS15655)
   MetaNetX MNXR93724

7. alpha,alpha-Trehalose:orthophosphate beta-D-glucosyltransferase, EC 2.4.1.64
   phosphate + Trehalose <-> beta D-Glucose 1-phosphate + D-glucose  (cytosol)
   Genes: (EFME1071_RS09310 or E6A31_RS01735 [WP_002286373.1] or EFME1071_RS15655) and (EFME1071_RS15655 or EFME1071_RS09310)
   MetaNetX MNXR93767

8. Sucrose:sucrose 1F-beta-D-fructosyltransferase
   2 Sucrose <-> 1F-beta-D-Fructosylsucrose + D-glucose  (cytosol)
   Genes: E6A31_RS10735 [WP_002287304.1] or EFME1071_RS05940

9. Maltodextrin glucosidase (dextrin), EC 3.2.1.20
   Dextrin + 5 H2O -> 6 D-glucose  (cytosol)
   Genes: WP_002295893.1
   MetaNetX MNXR94314

10. 3 phospho D glyceroyl phosphate alpha D glucose 1 phosphate 6 phosphotransferase
   3-Phospho-D-glyceroyl phosphate + D-Glucose 1-phosphate -> 3-Phospho-D-glycerate + Alpha-D-Glucose 1,6-bisphosphate  (cytosol)
   Genes: pfkA [WP_002304759.1] or EFME1071_RS13080

11. Isomaltose 6-alpha-D-glucanohydrolase, EC 3.2.1.10
   H2O + Isomaltose, Brachiose -> 2 D-glucose  (cytosol)
   Genes: WP_002295893.1
   MetaNetX MNXR93734

12. maltose-6-phosphate hydrolase, EC 3.2.1.122
   H2O + Maltose 6-phosphate -> D-Glucose 6-phosphate + D-glucose  (cytosol)
   Genes: EFME1071_RS12950 or WP_025477606.1
   MetaNetX MNXR93691

13. Maltodextrin glucosidase (maltoheptaose), EC 3.2.1.1
   H2O + maltoheptaose -> D-glucose + Maltohexaose  (cytosol)
   Genes: WP_002295893.1
   MetaNetX MNXR94230

14. Maltodextrin glucosidase (maltohexaose), EC 3.2.1.1
   H2O + Maltohexaose -> D-glucose + maltopentaose  (cytosol)
   Genes: WP_002295893.1
   MetaNetX MNXR94229

15. Maltodextrin glucosidase (maltopentaose), EC 3.2.1.1
   H2O + maltopentaose -> D-glucose + Maltotetraose  (cytosol)
   Genes: WP_002295893.1
   MetaNetX MNXR93798

16. Maltodextrin glucosidase (maltotetraose), EC 3.2.1.1
   H2O + Maltotetraose -> D-glucose + maltotriose  (cytosol)
   Genes: WP_002295893.1
   MetaNetX MNXR94228

17. Maltodextrin Glucosidase (Maltotriose), EC 3.2.1.20
   H2O + maltotriose -> D-glucose + Maltose  (cytosol)
   Genes: WP_002295893.1
   MetaNetX MNXR101619

18. Alpha-Glucosidase, EC 3.2.1.20
   H2O + Maltose -> 2 D-glucose  (cytosol)
   Genes: WP_002295893.1 or EFME1071_RS15225 or (EFME1071_RS08200 or E6A31_RS12080 [WP_002285985.1])
   KEGG R00028; MetaNetX MNXR101350

19. maltose O-acetyltransferase, EC 2.3.1.79
   Acetyl-CoA + Maltose <-> Acetyl-maltose + CoA  (cytosol)
   Genes: E6A31_RS00820 [WP_002294234.1] or EFME1071_RS06525
   MetaNetX MNXR3392

20. trehalose-6-phosphate hydrolase, EC 3.2.1.93
   H2O + alpha,alpha-Trehalose 6-phosphate -> D-Glucose 6-phosphate + D-glucose  (cytosol)
   Genes: EFME1071_RS16290
   MetaNetX MNXR93690

Subsystem: Starch and sucrose metabolism